Miscellaneous in Escherichia coli O104 H4 str 2011C 3493
Subsystem of AGORA2 Escherichia coli O104 H4 str 2011C 3493, a genome-scale metabolic model of Escherichia coli O104 H4 str 2011C 3493, version 2.01. It holds 12 reactions and 23 genes.

1. Amide hydrolase (AMDH)
   Amide + H2O <-> R total + Ammonium  (cytosol)
   Genes: YP_006781457.1 or O3K_24045

2. cyclic 2,3-diphosphoglycerate synthase (CSDPGS)
   2,3-bisphosphonato-D-glycerate(5-) + ATP + H+ <-> ADP + Cyclic 2,3-bisphospho-D-glycerate + phosphate  (cytosol)
   Genes: O3K_05800 or YP_006777872.1

3. D-Glyceraldehyde 3-phosphate phosphatase (GLYALDPP)
   L-arginine + Glyceraldehyde 3-phosphate <-> H+ + L-N2-(2-Carboxyethyl)arginine + phosphate  (cytosol)
   Genes: O3K_02995 or YP_006777329.1

4. Carboxylic Acid Dissociation (H2CO3D), EC 4.2.1.1
   CO2 + H2O <-> H+ + Bicarbonate  (cytosol)
   Genes: (O3K_20935 or YP_006780851.1 or O3K_19780) or YP_006780625.1

5. Aminoacyl-tRNA Aminoacylhydrolase (HMR_9522), EC 3.1.1.29
   N-Substituted-Aminoacyl-tRNA + H2O -> N-Substituted-Amino-Acid + tRNA  (cytosol)
   Genes: O3K_24750

6. alcohol:NAD+ oxidoreductase (OHNADOR)
   2-Hydroxymethylnaphthalene + NAD+ <-> 2-Naphthaldehyde + H+ + NADH  (cytosol)
   Genes: YP_006776916.1 or O3K_19845 or O3K_00900 or O3K_22295 or O3K_14440 or O3K_24485 or O3K_13105

7. alcohol:NAD+ oxidoreductase (OHOR)
   1-Hydroxymethylnaphthalene + NAD+ <-> 1-Naphthaldehyde + H+ + NADH  (cytosol)
   Genes: O3K_14440 or O3K_24485 or O3K_13105 or O3K_19845 or YP_006776916.1 or O3K_00900 or O3K_22295

8. NAD+:peptide-diphthamide N-(ADP-D-ribosyl)transferase (PDT)
   NAD+ + Peptide diphthamide <-> H+ + Nicotinamide + Peptide N-(ADP-D-ribosyl)diphthamide  (cytosol)
   Genes: YP_006780991.1 or O3K_21635

9. primary_alcohol:NAD+ oxidoreductase (POHNADOR)
   Primary alcohol + NAD+ <-> Aldehyde + H+ + NADH  (cytosol)
   Genes: O3K_14440 or O3K_13105 or O3K_24485 or O3K_00900 or O3K_19845 or YP_006776916.1 or O3K_22295

10. Peroxidase (Multiple Substrates) (PRDX), EC 1.11.1.21, 1.11.1.6, 1.11.1.7
   Hydrogen peroxide + methanol -> formaldehyde + 2 H2O  (cytosol)
   Genes: (O3K_11305 or O3K_24120) or O3K_24120

11. Secondary_alcohol:NAD+ oxidoreductase (SOHOR)
   Secondary alcohol + NAD+ <-> H+ + Ketone + NADH  (cytosol)
   Genes: O3K_14440 or O3K_24485 or O3K_13105 or YP_006776916.1 or O3K_19845 or O3K_00900 or O3K_22295

12. S-Adenosyl-L-methionine:tRNA (guanine-N1-)-methyltransferase (TRNAGN1MT)
   tRNA-Guanine + S-Adenosyl-L-methionine <-> S-Adenosyl-L-homocysteine + 4 H+ + tRNA containing N1-methylguanine  (cytosol)
   Genes: YP_006781447.1

Genes: YP_006781457.1, O3K_24045, O3K_05800, YP_006777872.1, O3K_02995, YP_006777329.1, O3K_20935, YP_006780851.1, O3K_19780, YP_006780625.1, O3K_24750, YP_006776916.1, O3K_19845, O3K_00900, O3K_22295, O3K_14440, O3K_24485, O3K_13105, YP_006780991.1, O3K_21635, O3K_11305, O3K_24120, YP_006781447.1